Sulfur relay system - Mycoplasma haemofelis Ohio2
KEGG pathway mhf04122
Organism: Mycoplasma haemofelis Ohio2 (Prokaryotes > Bacteria > Mycoplasmatota > Mycoplasma)
The steps and any description are KEGG's general ones. This genome's genes are matched to them by orthology.
Only part of this genome's gene assignments is listed here.
Class: Genetic Information Processing > Folding, sorting and degradation

Genes:
* trmU (MHF_0093): tRNA-uridine 2-sulfurtransferase [K00566; EC 2.8.1.13]
